Valine, leucine and isoleucine degradation in Arcobacter nitrofigilis (strain ATCC 33309 / DSM 7299 / LMG 7604 / NCTC 12251 / CI)
Subsystem of Path2Models BMID000000140561, a genome-scale metabolic model of Arcobacter nitrofigilis (strain ATCC 33309 / DSM 7299 / LMG 7604 / NCTC 12251 / CI). It holds 17 reactions and 17 genes.
The model assigns no subsystems; reactions are grouped by the KEGG pathway of their KEGG reaction, so a group may be only a fragment of its pathway. Arrows are two-way because the pipeline did not curate directions.

- CoA + acetoacetyl-CoA(4-) <=> 2 acetyl-CoA(4-) in the intracellular. Acetyl-CoA:acetyl-CoA C-acetyltransferase (EC 2.3.1.16, 2.3.1.9), encoded by Arnit_1348.
- H2O + 3-methylbut-2-enoyl-CoA <=> 3-hydroxyisovaleryl-CoA in the intracellular. 3-Hydroxyisopentyl-CoA hydro-lyase (EC 4.2.1.17), encoded by Arnit_1347.
- H2O + 2-methylbut-2-enoyl-CoA <=> (2S,3S)-3-hydroxy-2-methylbutanoyl-CoA(4-) in the intracellular. (2S,3S)-3-Hydroxy-2-methylbutanoyl-CoA hydro-liase (EC 4.2.1.17), encoded by Arnit_1347.
- H(+) + NADH(2-) + 2-methylacetoacetyl-CoA(4-) <=> (2S,3S)-3-hydroxy-2-methylbutanoyl-CoA(4-) + NAD(+) in the intracellular. (2S,3S)-3-hydroxy-2-methylbutanoyl-CoA:NAD+ oxidoreductase (EC 1.1.1.178, 1.1.1.35), encoded by Arnit_1347.
- H(+) + NADH(2-) + Enzyme N6-(lipoyl)lysine <=> dihydrolipoylprotein + NAD(+) in the intracellular. enzyme N6-(dihydrolipoyl)lysine:NAD+ oxidoreductase (EC 1.8.1.4), encoded by Arnit_1994 or Arnit_2606 or Arnit_2139 or Arnit_2140 or Arnit_2141 or Arnit_2142 or Arnit_2604 or Arnit_2605 or Arnit_0284 or Arnit_0285 or Arnit_0286 or Arnit_0287.
- dihydrolipoylprotein + 2-methylbutanoyl-CoA <=> CoA + [Dihydrolipoyllysine-residue (2-methylpropanoyl)transferase] S-(2-methylbutanoyl)dihydrolipoyllysine in the intracellular. (S)-2-methylbutanoyl-CoA:enzyme N6-(dihydrolipoyl)lysine S-(2-methylbutanoyl)transferase (EC 2.3.1.168), encoded by Arnit_1994 or Arnit_2606.
- H(+) + [Dihydrolipoyllysine-residue (2-methylpropanoyl)transferase] S-(2-methylbutanoyl)dihydrolipoyllysine + Thiamine diphosphate <=> 2-Methyl-1-hydroxybutyl-TPP + Enzyme N6-(lipoyl)lysine in the intracellular. R07604 (EC 1.2.4.4), encoded by Arnit_1994 or Arnit_2606.
- 2 H(+) + (S)-3-methyl-2-oxovalerate + Thiamine diphosphate <=> CO(2) + 2-Methyl-1-hydroxybutyl-TPP in the intracellular. R07603 (EC 1.2.4.4), encoded by Arnit_1994 or Arnit_2606.
- 3-hydroxy-2-isobutyrate + NAD(+) <=> H(+) + NADH(2-) + (S)-methylmalonate semialdehyde in the intracellular. 3-Hydroxy-2-methylpropanoate:NAD+ oxidoreductase (EC 1.1.1.31, 1.1.1.35), encoded by Arnit_1347.
- H2O + NAD(+) + (S)-methylmalonate semialdehyde <=> 2 H(+) + NADH(2-) + methylmalonate(2-) in the intracellular. (S)-Methylmalonate semialdehyde:NAD+ oxidoreductase (EC 1.2.1.3), encoded by Arnit_0877 or Arnit_2776.
- H(+) + NADH(2-) + NH4(+) + 4-methyl-2-oxopentanoate <=> L-leucine zwitterion + H2O + NAD(+) in the intracellular. L-leucine:NAD+ oxidoreductase (deaminating) (EC 1.4.1.9), encoded by Arnit_0257.
- 4-methyl-2-oxopentanoate + L-glutamate <=> L-leucine zwitterion + 2-oxoglutarate in the intracellular. L-Leucine:2-oxoglutarate aminotransferase (EC 2.6.1.42, 2.6.1.6, 2.6.1.67), encoded by Arnit_0257.
- 3-methyl-2-oxobutanoate + L-glutamate <=> L-valine zwitterion + 2-oxoglutarate in the intracellular. L-Valine:2-oxoglutarate aminotransferase (EC 2.6.1.42, 2.6.1.6), encoded by Arnit_0257.
- 2-oxoglutarate + L-isoleucine zwitterion <=> (S)-3-methyl-2-oxovalerate + L-glutamate in the intracellular. L-Isoleucine:2-oxoglutarate aminotransferase (EC 2.6.1.42, 2.6.1.67), encoded by Arnit_0257.
- H2O + L-isoleucine zwitterion + dioxygen <=> NH4(+) + hydrogen peroxide + (S)-3-methyl-2-oxovalerate in the intracellular. L-Isoleucine:oxygen oxidoreductase (deaminating) (EC 1.4.3.2), encoded by Arnit_0257.
- H(+) + NADH(2-) + NH4(+) + 3-methyl-2-oxobutanoate <=> L-valine zwitterion + H2O + NAD(+) in the intracellular. L-Valine:NAD+ oxidoreductase(deaminating) (EC 1.4.1.23, 1.4.1.9), encoded by Arnit_0257.
- H2O + methacrylyl-CoA <=> (S)-3-hydroxyisobutyryl-CoA in the intracellular. (S)-3-Hydroxyisobutyryl-CoA hydro-lyase (EC 4.2.1.17), encoded by Arnit_1347.